946 (emmaatlls/git_repository_emma): Cofactor and Prosthetic Group Metabolism
Organism: an organism or community that the file does not name
9 reactions and 13 genes.
The model file names no subsystems; reactions are grouped by the subsystem or pathway that their identifiers have in BiGG, VMH, KEGG or MetaCyc, so a group may be only a fragment of its pathway.

1. CoA:apo-[acyl-carrier-protein] pantetheinephosphotransferase, cytosol, EC 2.7.8.7
   Apoprotein + CoA → Acyl carrier protein + Adenosine 3',5'-bisphosphate  (cytosol)
   Genes: DJGOON_03628

2. Hydroxyethylthiazole kinase
   4-Methyl-5-(2-hydroxyethyl)-thiazole + ATP → 4-Methyl-5-(2-phosphoethyl)-thiazole + ADP + H+  (cytosol)

3. Nucleotide phosphatase
   Nicotinate D-ribonucleoside + Phosphate ⇌ Nicotinate + Alpha-D-Ribose 1-phosphate + H+  (cytosol)

4. Riboflavin synthase
   4-(1-D-Ribitylamino)-5-aminouracil + 3,4-dihydroxy-2-butanone 4-phosphate → 6,7-Dimethyl-8-(1-D-ribityl)lumazine + 2 H2O + Phosphate  (cytosol)
   Genes: DJGOON_03634

5. Staphyloferrin A Mediated Iron Acquisition
   Fe2+ + Staphyloferrin A ⇌ Iron bound extracellular staphyloferrin A  (extracellular space)
   Genes: DJGOON_04269

6. Staphyloferrin B Mediated Iron Acquisition
   Fe2+ + Staphyloferrin B ⇌ Iron bound extracellular staphyloferrin B  (extracellular space)
   Genes: DJGOON_04269

7. Hydrogen peroxide reductase (thioredoxin), EC 1.11.1.15, 1.11.1.16
   Hydrogen peroxide + Reduced thioredoxin → 2 H2O + Oxidized thioredoxin  (cytosol)
   Genes: DJGOON_03376 or (DJGOON_00159 and DJGOON_01343) or (DJGOON_00159 and DJGOON_02646) or (DJGOON_00159 and DJGOON_03376) or (DJGOON_00159 and DJGOON_04108) or (DJGOON_01343 and DJGOON_03595) or (DJGOON_01343 and DJGOON_03609) or (DJGOON_01584 and DJGOON_03609) or (DJGOON_02646 and DJGOON_03595) or (DJGOON_03609 and DJGOON_04108) or (DJGOON_01343 and DJGOON_03594 and DJGOON_03595) or (DJGOON_02646 and DJGOON_03594 and DJGOON_03595)

8. GcvH-L complex ADP ribosylation
   N-Lipoyl gcvh-L protein + NAD+ → N-Lipoyl ADP-ribose gcvh-L protein + Nicotinamide  (cytosol)

9. GcvH-L complex reverse ADP ribosylation
   N-Lipoyl ADP-ribose gcvh-L protein + H2O → ADPribose + N-Lipoyl gcvh-L protein + H+  (cytosol)
   Genes: DJGOON_03056